One subsystem of Model Exported from COBRA Toolbox (hongzhonglu/yeast_GEM_multi_omics_analysis), a genome-scale metabolic model of Saccharomyces cerevisiae S288C: 77 reactions and 41 genes.

reaction | equation | compartment | EC | gene rule | PMID
3',5'-cyclic-nucleotide phosphodiesterase | 3',5'-cyclic dAMP + H2O → dAMP + H+ | cytoplasm | - | PDE2 [YOR360C] | -
deoxyadenylate kinase | ATP + dAMP ⇌ ADP + dADP | cytoplasm | - | FAP7 [YDL166C] | -
guanylate kinase (GMP:dATP) | dATP + GMP ⇌ dADP + GDP | cytoplasm | - | GUK1 [YDR454C] | -
nucleoside diphosphate kinase | ATP + dADP → ADP + dATP | cytoplasm | - | YNK1 [YKL067W] | -
dATP deamination | dATP + H+ + H2O → ammonium + dITP | cytoplasm | - | - | -
nucleoside diphosphate kinase | ATP + dIDP ⇌ ADP + dITP | cytoplasm | - | YNK1 [YKL067W] | -
Inosine triphosphate pyrophosphatase (ITPase) (Inosine triphosphatase) (EC 3.6.1.9) (Hydroxylaminopurine sensitivity protein 1) (Non-canonical purine NTP pyrophosphatase) (Non-standard purine NTP pyrophosphatase) (Nucleoside-triphosphate diphosphatase) (Nucleoside-triphosphate pyrophosphatase) (NTPase) | dATP + H2O → dAMP + diphosphate + H+ | cytoplasm | - | HAM1 [YJR069C] | -
Endopolyphosphatase (EC 3.6.1.10) (Deoxyadenosine triphosphate phosphohydrolase) (dATP phosphohydrolase) (EC 3.6.1.-) (Exopolyphosphatase) (EC 3.6.1.11) (Phosphate metabolism protein 5) | dATP + H2O → dADP + H+ + phosphate | cytoplasm | - | PPN1 [YDR452W] | -
dADP deamination | dADP + H+ + H2O → ammonium + dIDP | cytoplasm | - | - | -
3',5'-cyclic-nucleotide phosphodiesterase | 3',5'-cyclic IMP + H2O → H+ + IMP | cytoplasm | - | PDE2 [YOR360C] | -
adenylosuccinate synthase | GTP + IMP + L-aspartate → adenylo-succinate + GDP + 2 H+ + phosphate | cytoplasm | - | ADE12 [YNL220W] | -
adenylosuccinate lyase | adenylo-succinate ⇌ AMP + fumarate | cytoplasm | - | ADE13 [YLR359W] | -
IMP dehydrogenase | H2O + IMP + NAD → H+ + NADH + xanthosine-5-phosphate | cytoplasm | - | IMD2 [YHR216W] or IMD3 [YLR432W] or IMD4 [YML056C] | -
GMP synthase | ATP + H2O + L-glutamine + xanthosine-5-phosphate → AMP + diphosphate + GMP + 2 H+ + L-glutamate | cytoplasm | - | GUA1 [YMR217W] | -
guanylate kinase | ATP + GMP → ADP + GDP | cytoplasm | - | GUK1 [YDR454C] | -
5'-nucleotidase (XMP) | H2O + xanthosine-5-phosphate → phosphate + xanthosine | cytoplasm | - | - | -
inosine monophosphate cyclohydrolase | phosphoribosyl-formamido-carboxamide ⇌ H2O + IMP | cytoplasm | - | ADE16 [YLR028C] or ADE17 [YMR120C] | -
3',5'-cyclic-nucleotide phosphodiesterase | 3',5'-cyclic CMP + H2O → CMP + H+ | cytoplasm | - | PDE2 [YOR360C] | -
adenylate cyclase | ATP → 3',5'-cyclic AMP + diphosphate | cytoplasm | - | CYR1 [YJL005W] | -
3',5'-cyclic-nucleotide phosphodiesterase | 3',5'-cyclic AMP + H2O → AMP + H+ | cytoplasm | - | PDE1 [YGL248W] or PDE2 [YOR360C] | -
adenylate kinase | AMP + ATP → 2 ADP | cytoplasm | - | FAP7 [YDL166C] or ADK1 [YDR226W] | -
allantoinase, reaction | allantoin + H2O ⇌ allantoate + H+ | cytoplasm | - | DAL1 [YIR027C] | -
ATP adenylyltransferase | ADP + GTP + H+ → P1-(5'-adenosyl),P4-(5'-guanosyl) tetraphosphate + phosphate | cytoplasm | - | APA1 [YCL050C] | -
ATP adenylyltransferase | GDP + GTP + H+ → P(1),P(4)-bis(5'-guanosyl) tetraphosphate + phosphate | cytoplasm | - | APA1 [YCL050C] | -
nucleoside diphosphatase | ADP + H2O → AMP + H+ + phosphate | cytoplasm | - | YND1 [YER005W] | -
nucleoside diphosphatase | GDP + H2O → GMP + H+ + phosphate | cytoplasm | - | YND1 [YER005W] | -
nucleoside diphosphate kinase | ATP + GDP → ADP + GTP | cytoplasm | - | YNK1 [YKL067W] | -
nucleoside triphosphatase | GTP + H2O → GDP + H+ + phosphate | cytoplasm | - | FUN12 [YAL035W] or DNM1 [YLL001W] or YND1 [YER005W] | -
phosphoribosylpyrophosphate amidotransferase | H2O + L-glutamine + PRPP → 5-phosphoribosylamine + diphosphate + L-glutamate | cytoplasm | - | ADE4 [YMR300C] | -
phosphoribosylglycinamidine synthetase | 5-phosphoribosylamine + ATP + L-glycine → 5-phospho-ribosyl-glycineamide + ADP + H+ + phosphate | cytoplasm | - | ADE57 [YGL234W] | -
glycinamide ribotide transformylase | 10-formyl-THF + 5-phospho-ribosyl-glycineamide → 5'-phosphoribosyl-N-formylglycineamide + H+ + THF | cytoplasm | - | ADE8 [YDR408C] | -
5'-phosphoribosylformyl glycinamidine synthetase | 5'-phosphoribosyl-N-formylglycineamide + ATP + H2O + L-glutamine → 5'-phosphoribosyl-N-formylglycineamidine + ADP + H+ + L-glutamate + phosphate | cytoplasm | - | ADE6 [YGR061C] | -
phopshoribosylaminoimidazole synthetase | 5'-phosphoribosyl-N-formylglycineamidine + ATP → 5'-phosphoribosyl-5-aminoimidazole + ADP + H+ + phosphate | cytoplasm | - | ADE57 [YGL234W] | -
phosphoribosylaminoimidazole-carboxylase | 5'-phosphoribosyl-5-aminoimidazole + CO2 → H+ + phosphoribosyl-carboxy-aminoimidazole | cytoplasm | - | ADE2 [YOR128C] | -
phosphoribosyl amino imidazolesuccinocarbozamide synthetase | ATP + L-aspartate + phosphoribosyl-carboxy-aminoimidazole → 5'-phosphoribosyl-4-(N-succinocarboxamide)-5-aminoimidazole + ADP + 2 H+ + phosphate | cytoplasm | - | ADE1 [YAR015W] | -
adenylosuccinate lyase (AICAR) | 5'-phosphoribosyl-4-(N-succinocarboxamide)-5-aminoimidazole → AICAR + fumarate | cytoplasm | - | ADE13 [YLR359W] | -
phosphoribosylaminoimidazolecarboxamide formyltransferase | 10-formyl-THF + AICAR ⇌ phosphoribosyl-formamido-carboxamide + THF | cytoplasm | - | ADE16 [YLR028C] or ADE17 [YMR120C] | -
guanosine phosphorylase | guanosine + phosphate ⇌ alpha-D-ribose 1-phosphate(2-) + guanine | cytoplasm | - | PNP1 [YLR209C] | -
inosine phosphorylase | inosine + phosphate ⇌ alpha-D-ribose 1-phosphate(2-) + hypoxanthine | cytoplasm | - | PNP1 [YLR209C] | -
guanosine phosphorylase | guanosine + phosphate ⇌ alpha-D-ribose 1-phosphate(2-) + guanine | cytoplasm | - | PNP1 [YLR209C] | -
adenosine phosphorylase | adenosine + phosphate ⇌ adenine + alpha-D-ribose 1-phosphate(2-) | cytoplasm | - | PNP1 [YLR209C] | -
guanine deaminase | guanine + H+ + H2O → 9H-xanthine + ammonium | cytoplasm | - | GUD1 [YDL238C] | -
deoxyguanosine phosphorylase | 2'-deoxyguanosine + phosphate ⇌ guanine + 2-deoxy-D-ribose 1-phosphate | cytoplasm | - | PNP1 [YLR209C] | -
ribonucleoside-triphosphate reductase (ATP) | ATP + H+ + TRX1 → dATP + H2O + TRX1 disulphide | cytoplasm | - | TRX2 [YGR209C] | -
ribonucleoside-triphosphate reductase (GTP) | GTP + H+ + TRX1 → dGTP + H2O + TRX1 disulphide | cytoplasm | - | TRX2 [YGR209C] | -
nucleoside-triphosphatase (dGTP) | dGTP + H2O → dGDP + H+ + phosphate | cytoplasm | - | - | -
deoxyguanylate kinase (dGMP:ATP) | ATP + dGMP ⇌ ADP + dGDP | cytoplasm | - | GUK1 [YDR454C] | -
nucleoside diphosphate kinase | ATP + dGDP → ADP + dGTP | cytoplasm | - | YNK1 [YKL067W] | -
2'-Deoxyguanosine 5'-triphosphate diphosphohydrolase | dGTP + H2O → dGMP + diphosphate + H+ | cytoplasm | - | HAM1 [YJR069C] | -
nucleoside-diphosphatase (dGDP) | dGDP + H2O → dGMP + H+ + phosphate | cytoplasm | - | - | -
ribonucleotide reductase | ADP + H+ + TRX1 → dADP + H2O + TRX1 disulphide | cytoplasm | - | RNR1 [YER070W] or RNR4 [YGR180C] or RNR3 [YIL066C] or RNR2 [YJL026W] | -
ribonucleotide reductase | ADP + H+ + TRX1 → dADP + H2O + TRX1 disulphide | cytoplasm | - | RNR1 [YER070W] or RNR4 [YGR180C] or RNR3 [YIL066C] or RNR2 [YJL026W] | -
ribonucleotide reductase | GDP + H+ + TRX1 → dGDP + H2O + TRX1 disulphide | cytoplasm | - | RNR1 [YER070W] or RNR4 [YGR180C] or RNR3 [YIL066C] or RNR2 [YJL026W] | -
ribonucleotide reductase | GDP + H+ + TRX1 → dGDP + H2O + TRX1 disulphide | cytoplasm | - | RNR1 [YER070W] or RNR4 [YGR180C] or RNR3 [YIL066C] or RNR2 [YJL026W] | -
5'-nucleotidase (AMP) | AMP + H2O → adenosine + phosphate | cytoplasm | - | - | -
adenosine kinase | adenosine + ATP → ADP + AMP + H+ | cytoplasm | - | ADO1 [YJR105W] | -
ATP deamination | ATP + H+ + H2O → ammonium + ITP | cytoplasm | - | - | -
nucleoside triphosphatase | H2O + ITP → H+ + IDP + phosphate | cytoplasm | - | YND1 [YER005W] | -
nucleoside diphosphatase | H2O + IDP → H+ + IMP + phosphate | cytoplasm | - | YND1 [YER005W] | -
nucleoside diphosphate kinase | ATP + IDP → ADP + ITP | cytoplasm | - | YNK1 [YKL067W] | -
ADP deamination | ADP + H+ + H2O → ammonium + IDP | cytoplasm | - | - | -
insosine kinase | ATP + inosine → ADP + H+ + IMP | cytoplasm | - | - | -
ADP-ribose 1''-phosphate phosphatase (EC 3.1.3.84) (EC 3.2.2.-) ([Protein ADP-ribosylglutamate] hydrolase) | H2O + ADP-D-ribose 1''-phosphate ⇌ phosphate + ADP-ribose | cytoplasm | - | POA1 [YBR022W] or PDL32 [YMR087W] | -
ADP-ribose pyrophosphatase (EC 3.6.1.13) (ADP-ribose diphosphatase) (ADP-ribose phosphohydrolase) (Adenosine diphosphoribose pyrophosphatase) (ADPR-PPase) | H2O + ADP-ribose ⇌ AMP + 2 H+ + D-ribofuranose 5-phosphate | cytoplasm | - | YSA1 [YBR111C] | -
nucleoside-triphosphate diphosphohydrolase | H2O + ribonucleoside 5'-triphosphate → diphosphate + H+ + ribonucleoside 5'-phosphate | cytoplasm | - | HAM1 [YJR069C] | -
dTTP diphosphohydrolase | dTTP + H2O → diphosphate + dTMP + H+ | cytoplasm | - | HAM1 [YJR069C] | -
Inosine triphosphate pyrophosphatase (ITPase) (Inosine triphosphatase) (EC 3.6.1.9) (Hydroxylaminopurine sensitivity protein 1) (Non-canonical purine NTP pyrophosphatase) (Non-standard purine NTP pyrophosphatase) (Nucleoside-triphosphate diphosphatase) (Nucleoside-triphosphate pyrophosphatase) (NTPase) | H2O + 2'-deoxyribonucleoside 5'-triphosphate ⇌ diphosphate + H+ + 2'-deoxyribonucleoside 5'-phosphate | cytoplasm | - | HAM1 [YJR069C] | -
Polyphosphate phosphohydrolase | H2O + polyphosphate ⇌ H+ + 2 phosphate | cytoplasm | - | PPX1 [YHR201C] or PPN1 [YDR452W] | -
Guanosine 3'-phosphate phosphohydrolase | H2O + 3'-GMP → guanosine + phosphate | cytoplasm | - | - | -
guanosine kinase | ATP + guanosine → ADP + GMP + H+ | cytoplasm | - | - | -
adenosine 3'-phosphate phosphohydrolase | H2O + 3'-AMP → adenosine + phosphate | cytoplasm | - | - | -
Triphosphate phosphohydrolase | H2O + triphosphate → diphosphate + phosphate | cytoplasm | - | PPX1 [YHR201C] or PPN1 [YDR452W] | -
cyclic phosphodiesterase | H2O + 2',3'-cyclic GMP → H+ + guanosine 2'-monophosphate | cytoplasm | - | CPD1 [YGR247W] | -
alkaline phosphatase | H2O + guanosine 2'-monophosphate → guanosine + phosphate | cytoplasm | - | - | -
alkaline phosphatase | adenosine 2'-phosphate + H2O → adenosine + phosphate | cytoplasm | - | - | -
guanylate cyclase | GTP → 3',5'-cyclic GMP + diphosphate | cytoplasm | - | CYR1 [YJL005W] | -
3',5'-cyclic-nucleotide phosphodiesterase | 3',5'-cyclic GMP + H2O → GMP + H+ | cytoplasm | - | PDE2 [YOR360C] | -

Genes: PDE1, PDE2, ADE6, ADO1, CYR1, FAP7, ADK1, ADE13, ADE12, DAL1, APA1, GUK1, ADE8, GUA1, GUD1, IMD2, IMD3, IMD4, ADE16, ADE17, YND1, YNK1, FUN12, DNM1, ADE57, ADE1, ADE2, ADE4, PNP1, TRX2, RNR1, RNR4, RNR3, RNR2, POA1, PDL32, YSA1, HAM1, PPX1, PPN1, CPD1

Subsystem: Purine metabolism